# Sphingolipid metabolism - Microbulbifer sp. A4B17
KEGG pathway mii00600
Organism: Microbulbifer sp. A4B17 (Prokaryotes > Bacteria > other Gammaproteobacteria > Microbulbifer)
Derived from the reference map by orthology, which does not show that the pathway is active here.
Class: Metabolism > Lipid metabolism

## Reactions
- N-Acylsphingosine => Sphingosine. N-Acylsphingosine + H2O <=> Fatty acid + Sphingosine (R01494, EC 3.5.1.23). Catalysed by neutral ceramidase: BTJ40_15360.
- Dihydroceramide => Sphinganine. Dihydroceramide + H2O <=> Fatty acid + Sphinganine (R06518, EC 3.5.1.23). Catalysed by neutral ceramidase: BTJ40_15360.
- Phytoceramide => Phytosphingosine. Phytoceramide + H2O <=> Fatty acid + Phytosphingosine (R06528, EC 3.5.1.23). Catalysed by neutral ceramidase: BTJ40_15360.
- Sulfatide => Galactosylceramide. Sulfatide + H2O <=> Galactosylceramide + Sulfate (R04856, EC 3.1.6.1). Catalysed by arylsulfatase: BTJ40_09570, BTJ40_12305.
